MJR8396C (wtscott31/megasphaera-mjr8396c-gem): gamma-hexachlorocyclohexane degradation
Organism: an organism or community that the file does not name
3 reactions and 2 genes.

1. 3-oxoadipate:NAD+ oxidoreductase (rxn02141_c0), EC 1.3.1.32
   H+ + NADH + Maleylacetate → NAD + 3-Oxoadipate  (cytosol)
   Genes: KQ958206_1_13 or KQ958207_1_45
   KEGG R02988; MetaNetX MNXR107871

2. 3-oxoadipate:NADP+ oxidoreductase (rxn02142_c0), EC 1.3.1.32
   H+ + NADPH + Maleylacetate → NADP + 3-Oxoadipate  (cytosol)
   Genes: KQ958206_1_13 or KQ958207_1_45
   KEGG R02989; MetaNetX MNXR107872

3. maleylacetate reductase (rxn16086_c0), EC 1.3.1.32
   H+ + NADH + 5-Methylmaleylacetate → NAD + 2-Methyl-3-oxoadipate  (cytosol)
   Genes: KQ958206_1_13 or KQ958207_1_45

Genes: KQ958206_1_13, KQ958207_1_45